A KEGG organism pathway
Organism: Brucella canis Oliveri (Prokaryotes > Bacteria > Alphaproteobacteria > Brucella)
Derived from the reference map by orthology, which does not show that the pathway is active here.

## Genes
* fliE (BCOUA_II0153): fliE [K02408]
* fliF (BCOUA_II1146): fliF [K02409]
* fliI (BCOUA_II0129): fliI [K02412; EC 7.4.2.8]
* BCOUA_II0159: unnamed protein product [K02415]
* BCOUA_II0125: unnamed protein product [K02416]
* BCOUA_II0123: unnamed protein product [K02417]
* fliP (BCOUA_II0160): fliP [K02419]
* fliQ (BCOUA_II1133): fliQ [K02420]
* BCOUA_II1131: unnamed protein product [K02421]
* flhA (BCOUA_II1132): flhA [K02400]
* flhB (BCOUA_II0121): flhB [K02401]
* BCOUA_II0155: unnamed protein product [K02386]
* flgB (BCOUA_II0151): flgB [K02387]
* flgC (BCOUA_II0152): flgC [K02388]
* BCOUA_II1134: unnamed protein product [K02389]
* flgE (BCOUA_II1139): flgE [K02390]
* flgF (BCOUA_II0128): flgF [K02391]
* flgG (BCOUA_II0154): flgG [K02392]
* flgH (BCOUA_II0158): flgH [K02393]
* flgI (BCOUA_II0156): flgI [K02394]
* BCOUA_II1129: unnamed protein product [K02395]
* BCOUA_II1138: unnamed protein product [K02396]
* BCOUA_II1137: unnamed protein product [K02397]
* BCOUA_II1147: unnamed protein product [K02406]
* motA (BCOUA_II0126): motA [K02556]
* motB (BCOUA_II1144): motB [K02557]
* BCOUA_II1142: unnamed protein product [K10565]
* fliY (BCOUA_II0682): fliY [K02424]
* rpoD (BCOUA_I1479): rpoD [K03086]
* rpoN (BCOUA_I0158): rpoN [K03092]

This pathway is Flagellar assembly - Brucella canis Oliveri.
KEGG pathway bol02040
Class: Cellular Processes > Cell motility
